Path2Models BMID000000142032: Arginine and proline metabolism
Organism: Rhodobacter sphaeroides (strain ATCC 17025 / ATH 2.4.3)
59 reactions and 85 genes.
The model assigns no subsystems; reactions are grouped by the KEGG pathway of their KEGG reaction, so a group may be only a fragment of its pathway. Arrows are two-way because the pipeline did not curate directions.

1. 2-(Nomega-L-arginino)succinate arginine-lyase (fumarate-forming), EC 4.3.2.1
   L-argininium(1+) + fumarate(2-) <=> (N(omega)-L-arginino)succinate(1-)  (intracellular)
   Genes: Rsph17025_2445 or Rsph17025_3642 or MetaCyc_GHE1_3772_MONOMER
   KEGG R01086

2. L-Citrulline:L-aspartate ligase (AMP-forming), EC 6.3.4.5
   H(+) + diphosphate(3-) + AMP + (N(omega)-L-arginino)succinate(1-) <=> L-citrulline zwitterion + ATP + L-aspartate(1-)  (intracellular)
   Genes: Rsph17025_2650 or MetaCyc_GHE1_3977_MONOMER
   KEGG R01954

3. N-acetyl-L-citrulline amidohydrolase, EC 3.5.1.16, 3.5.1.-
   H2O + N-acetyl-L-citrullinate <=> L-citrulline zwitterion + acetate  (intracellular)
   Genes: Rsph17025_1579 or MetaCyc_GHE1_2906_MONOMER
   KEGG R09107

4. N2-Acetyl-L-ornithine amidohydrolase, EC 3.5.1.14, 3.5.1.16
   H2O + N(2)-acetyl-L-ornithine zwitterion <=> L-ornithinium(1+) + acetate  (intracellular)
   Genes: Rsph17025_1579 or Rsph17025_2759 or MetaCyc_GHE1_2906_MONOMER
   KEGG R00669

5. L-Arginine amidinohydrolase, EC 3.5.3.1
   H2O + L-argininium(1+) <=> L-ornithinium(1+) + urea  (intracellular)
   Genes: Rsph17025_1168 or MetaCyc_GHE1_2496_MONOMER
   KEGG R00551

6. N2-Acetyl-L-ornithine:L-glutamate N-acetyltransferase, EC 2.3.1.35
   L-ornithinium(1+) + N-acetyl-L-glutamate(2-) <=> N(2)-acetyl-L-ornithine zwitterion + L-glutamate  (intracellular)
   Genes: Rsph17025_2759 or Rsph17025_1579 or MetaCyc_GHE1_4086_MONOMER
   KEGG R02282

7. N2-Acetyl-L-ornithine:2-oxoglutarate aminotransferase, EC 2.6.1.11
   2-oxoglutarate + N(2)-acetyl-L-ornithine zwitterion <=> 2-acetamido-5-oxopentanoate + L-glutamate  (intracellular)
   Genes: Rsph17025_3105 or MetaCyc_GHE1_4431_MONOMER
   KEGG R02283

8. N-acetyl-L-glutamate-5-semialdehyde:NADP+ 5-oxidoreductase (phosphrylating), EC 1.2.1.38
   H(+) + N-acetyl-L-gamma-glutamyl phosphate(3-) + NADPH <=> 2-acetamido-5-oxopentanoate + NADP(+) + phosphate  (intracellular)
   Genes: Rsph17025_0898 or MetaCyc_GHE1_2226_MONOMER
   KEGG R03443

9. L-Glutamate:NADP+ oxidoreductase (deaminating), EC 1.4.1.13, 1.4.1.2, 1.4.1.3, 1.4.1.4
   H2O + NADP(+) + L-glutamate <=> H(+) + NH4(+) + 2-oxoglutarate + NADPH  (intracellular)
   Genes: Rsph17025_0839 or Rsph17025_0412 or Rsph17025_1456 or Rsph17025_2058 or Rsph17025_2778 or MetaCyc_GHE1_2167_MONOMER
   KEGG R00248

10. L-glutamate:NAD+ oxidoreductase (deaminating), EC 1.4.1.2, 1.4.1.3, 1.4.1.4
   H2O + NAD(+) + L-glutamate <=> H(+) + NADH(2-) + NH4(+) + 2-oxoglutarate  (intracellular)
   Genes: Rsph17025_0839 or Rsph17025_0412 or Rsph17025_1456 or Rsph17025_2058 or Rsph17025_2778
   KEGG R00243

11. L-erythro-4-hydroxyglutamate:2-oxoglutarate aminotransferase, EC 2.6.1.1, 2.6.1.23
   2-oxoglutarate + 4-hydroxy-L-glutamate(1-) <=> L-glutamate + D-4-hydroxy-2-oxoglutarate  (intracellular)
   Genes: Rsph17025_0412 or Rsph17025_2058 or Rsph17025_2484
   KEGG R05052

12. D-Aspartate:2-oxoglutarate aminotransferase, EC 2.6.1.21
   4-hydroxy-L-glutamate(1-) + oxaloacetate <=> D-4-hydroxy-2-oxoglutarate + D-aspartate(1-)  (intracellular)
   Genes: Rsph17025_2484 or Rsph17025_0412 or Rsph17025_2058
   KEGG R05053

13. D-4-Hydroxy-2-oxoglutarate glyoxylate-lyase, EC 4.1.1.3, 4.1.2.14, 4.1.3.16
   pyruvate + glyoxylate <=> D-4-hydroxy-2-oxoglutarate  (intracellular)
   Genes: Rsph17025_1180
   KEGG R00471

14. L-Glutamate:ammonia ligase (ADP-forming), EC 6.3.1.2
   H(+) + L-glutamine zwitterion + ADP + phosphate <=> NH4(+) + ATP + L-glutamate  (intracellular)
   Genes: Rsph17025_0864 or Rsph17025_0866 or Rsph17025_1344 or Rsph17025_1610 or Rsph17025_3049 or MetaCyc_GHE1_2672_MONOMER or MetaCyc_GHE1_4375_MONOMER or MetaCyc_GHE1_2937_MONOMER
   KEGG R00253

15. (S)-1-pyrroline-5-carboxylate:NAD+ oxidoreductase, EC 1.5.1.-, 1.5.1.12
   2 H2O + (S)-1-pyrroline-5-carboxylate + NAD(+) <=> H(+) + NADH(2-) + L-glutamate  (intracellular)
   Genes: Rsph17025_2326
   KEGG R00707

16. (S)-1-pyrroline-5-carboxylate:NADP+ oxidoreductase, EC 1.5.1.12
   2 H2O + (S)-1-pyrroline-5-carboxylate + NADP(+) <=> H(+) + NADPH + L-glutamate  (intracellular)
   Genes: Rsph17025_2326 or MetaCyc_GHE1_3653_MONOMER
   KEGG R00708

17. acetyl-CoA:L-glutamate N-acetyltransferase, EC 2.1.4.1, 2.3.1.1
   H(+) + CoA + N-acetyl-L-glutamate(2-) <=> acetyl-CoA(4-) + L-glutamate  (intracellular)
   Genes: Rsph17025_2759 or MetaCyc_GHE1_4086_MONOMER
   KEGG R00259

18. L-Glutamate 5-semialdehyde:NAD+ oxidoreductase, EC 1.5.1.12
   H2O + L-glutamic 5-semialdehyde zwitterion + NAD(+) <=> 2 H(+) + NADH(2-) + L-glutamate  (intracellular)
   Genes: Rsph17025_2326
   KEGG R00245

19. ATP:L-glutamate 5-phosphotransferase, EC 2.7.2.11
   ATP + L-glutamate <=> L-gamma-glutamyl phosphate(2-) + ADP  (intracellular)
   Genes: Rsph17025_3803 or MetaCyc_GHE1_1116_MONOMER or MetaCyc_GHE1_1117_MONOMER
   KEGG R00239

20. L-glutamate-5-semialdehyde:NADP+ 5-oxidoreductase (phosphorylating), EC 1.2.1.41
   H(+) + L-gamma-glutamyl phosphate(2-) + NADPH <=> L-glutamic 5-semialdehyde zwitterion + NADP(+) + phosphate  (intracellular)
   Genes: Rsph17025_3804 or MetaCyc_GHE1_1118_MONOMER
   KEGG R03313

21. R03314
   H(+) + H2O + (S)-1-pyrroline-5-carboxylate <=> L-glutamic 5-semialdehyde zwitterion  (intracellular)
   KEGG R03314

22. L-Proline:NADP+ 5-oxidoreductase, EC 1.5.1.2
   2 H(+) + (S)-1-pyrroline-5-carboxylate + NADPH <=> L-proline + NADP(+)  (intracellular)
   Genes: Rsph17025_1323 or Rsph17025_2326 or MetaCyc_GHE1_2651_MONOMER
   KEGG R01251

23. trans-4-Hydroxy-L-proline:NADP+ 5-oxidoreductase, EC 1.5.1.12, 1.5.1.2
   H(+) + H(+) + NADPH + 1-pyrroline-3-hydroxy-5-carboxylate <=> NADP(+) + trans-4-hydroxy-L-proline zwitterion  (intracellular)
   Genes: Rsph17025_1323
   KEGG R03293

24. trans-4-Hydroxy-L-proline:NAD+ 5-oxidoreductase, EC 1.5.1.12, 1.5.1.2
   H(+) + H(+) + NADH(2-) + 1-pyrroline-3-hydroxy-5-carboxylate <=> NAD(+) + trans-4-hydroxy-L-proline zwitterion  (intracellular)
   Genes: Rsph17025_1323
   KEGG R03291

25. trans-4-Hydroxy-L-proline:(acceptor) oxidoreductase, EC 1.5.-.-, 1.5.1.12, 1.5.99.8
   H(+) + FADH2 + 1-pyrroline-3-hydroxy-5-carboxylate <=> trans-4-hydroxy-L-proline zwitterion + FAD  (intracellular)
   Genes: Rsph17025_1323
   KEGG R03295

26. L-Proline:NAD+ 5-oxidoreductase, EC 1.5.1.2, 1.5.99.8
   H(+) + H(+) + NADH(2-) + (S)-1-pyrroline-5-carboxylate <=> L-proline + NAD(+)  (intracellular)
   Genes: Rsph17025_1323 or Rsph17025_2326
   KEGG R01248

27. L-1-Pyrroline-3-hydroxy-5-carboxylate:NAD+ oxidoreductase, EC 1.5.1.-, 1.5.1.12
   2 H2O + NAD(+) + 1-pyrroline-3-hydroxy-5-carboxylate <=> H(+) + NADH(2-) + 4-hydroxy-L-glutamate(1-)  (intracellular)
   Genes: Rsph17025_2326 or MetaCyc_GHE1_3653_MONOMER
   KEGG R04444

28. L-1-Pyrroline-3-hydroxy-5-carboxylate:NADP+ oxidoreductase, EC 1.5.1.12
   2 H2O + NADP(+) + 1-pyrroline-3-hydroxy-5-carboxylate <=> H(+) + 4-hydroxy-L-glutamate(1-) + NADPH  (intracellular)
   Genes: Rsph17025_2326
   KEGG R04445

29. L-erythro-4-Hydroxyglutamate:NAD+ oxidoreductase, EC 1.5.1.12, 1.5.99.8
   H2O + L-4-hydroxyglutamate semialdehyde + NAD(+) <=> 2 H(+) + NADH(2-) + 4-hydroxy-L-glutamate(1-)  (intracellular)
   Genes: Rsph17025_2326
   KEGG R05051

30. R07417, EC 1.2.1.-
   H(+) + H(+) + NADH(2-) + 4-(L-gamma-glutamylamino)butanoate <=> gamma-glutamyl-gamma-aminobutyraldehyde + H2O + NAD(+)  (intracellular)
   Genes: Rsph17025_2836
   KEGG R07417

31. R07415, EC 1.4.3.-
   gamma-L-glutamylputrescinium(1+) + H2O + dioxygen <=> gamma-glutamyl-gamma-aminobutyraldehyde + NH4(+) + hydrogen peroxide  (intracellular)
   Genes: Rsph17025_0863 or MetaCyc_GHE1_2191_MONOMER
   KEGG R07415

32. R07418, EC 1.2.1.-
   2 H(+) + 4-(L-gamma-glutamylamino)butanoate + NADPH <=> gamma-glutamyl-gamma-aminobutyraldehyde + H2O + NADP(+)  (intracellular)
   Genes: Rsph17025_2836 or MetaCyc_GHE1_4163_MONOMER
   KEGG R07418

33. 4-Aminobutyraldehyde:NAD+ oxidoreductase, EC 1.2.1.3
   H2O + 4-ammoniobutanal + NADP(+) <=> 2 H(+) + 4-aminobutanoate + NADPH  (intracellular)
   Genes: Rsph17025_2725 or Rsph17025_2910 or Rsph17025_3348
   KEGG R01986

34. 4-aminobutanal:NAD+ 1-oxidoreductase, EC 1.2.1.-, 1.2.1.19, 1.2.1.3
   H2O + 4-ammoniobutanal + NAD(+) <=> 2 H(+) + NADH(2-) + 4-aminobutanoate  (intracellular)
   Genes: Rsph17025_2725 or Rsph17025_2910 or Rsph17025_3348
   KEGG R02549

35. 4-(Glutamylamino)butanoate amidohydrolase, EC 3.5.1.94
   4-(L-gamma-glutamylamino)butanoate + H2O <=> 4-aminobutanoate + L-glutamate  (intracellular)
   Genes: MetaCyc_GHE1_2863_MONOMER
   KEGG R07419

36. L-Glutamine amidohydrolase, EC 1.4.1.13, 1.4.7.1, 3.5.1.2, 3.5.1.38, 4.3.3.6, 6.3.5.4, 6.3.5.5
   H2O + L-glutamine zwitterion <=> NH4(+) + L-glutamate  (intracellular)
   Genes: Rsph17025_0864 or Rsph17025_0866 or Rsph17025_1344 or Rsph17025_1610 or Rsph17025_3049 or MetaCyc_GHE1_3292_MONOMER or MetaCyc_GHE1_3337_MONOMER or MetaCyc_GHE1_3629_MONOMER or MetaCyc_GHE1_1690_MONOMER or MetaCyc_GHE1_1990_MONOMER or MetaCyc_GHE1_4108_MONOMER
   KEGG R00256

37. N-succinyl-L-glutamate amidohydrolase, EC 3.5.1.96
   succinate(2-) + L-glutamate <=> N-(3-carboxylatopropanoyl)-L-glutamate(3-) + H2O  (intracellular)
   KEGG R00411

38. N-succinyl-L-glutamate 5-semialdehyde:NAD+ oxidoreductase, EC 1.2.1.71
   2 H(+) + NADH(2-) + N-(3-carboxylatopropanoyl)-L-glutamate(3-) <=> N-succinyl-L-glutamic 5-semialdehyde(2-) + H2O + NAD(+)  (intracellular)
   Genes: MetaCyc_GHE1_2938_MONOMER or MetaCyc_GHE1_4052_MONOMER or MetaCyc_GHE1_4163_MONOMER or MetaCyc_GHE1_4237_MONOMER or MetaCyc_GHE1_1224_MONOMER
   KEGG R05049

39. N4-Acetylaminobutanal:NAD+ oxidoreductase, EC 1.2.1.3
   2 H(+) + NADH(2-) + 4-acetamidobutanoate <=> 4-acetamidobutanal + H2O + NAD(+)  (intracellular)
   Genes: Rsph17025_2725 or Rsph17025_2910 or Rsph17025_3348 or MetaCyc_GHE1_2938_MONOMER or MetaCyc_GHE1_4052_MONOMER or MetaCyc_GHE1_4163_MONOMER or MetaCyc_GHE1_4237_MONOMER or MetaCyc_GHE1_1224_MONOMER
   KEGG R05050

40. N2-succinyl-L-ornithine:2-oxoglutarate 5-aminotransferase, EC 2.6.1.81
   N(2)-succinyl-L-ornithinate(1-) + 2-oxoglutarate <=> N-succinyl-L-glutamic 5-semialdehyde(2-) + L-glutamate  (intracellular)
   Genes: MetaCyc_GHE1_4431_MONOMER
   KEGG R04217

41. glutamate putrescine ligase, EC 6.3.1.11
   H(+) + gamma-L-glutamylputrescinium(1+) + ADP + phosphate <=> putrescine + ATP + L-glutamate  (intracellular)
   Genes: MetaCyc_GHE1_2192_MONOMER or MetaCyc_GHE1_2194_MONOMER
   KEGG R07414

42. Agmatine amidinohydrolase, EC 3.5.3.11
   H2O + agmatinium(2+) <=> urea + putrescine  (intracellular)
   Genes: Rsph17025_1111 or MetaCyc_GHE1_2439_MONOMER
   KEGG R01157

43. L-ornithine carboxy-lyase (putrescine-forming), EC 4.1.1.17
   H(+) + L-ornithinium(1+) <=> putrescine + CO(2)  (intracellular)
   Genes: Rsph17025_3089
   KEGG R00670

44. Urea amidohydrolase, EC 3.5.1.5
   2 H(+) + urea + H2O <=> CO(2) + 2 NH4(+)  (intracellular)
   Genes: Rsph17025_0985 or Rsph17025_0986 or Rsph17025_0988 or MetaCyc_GHE1_2313_MONOMER or MetaCyc_GHE1_2314_MONOMER or MetaCyc_GHE1_2316_MONOMER
   KEGG R00131

45. carboxyspermidine carboxy-lyase (spermidine-forming), EC 4.1.1.-, 4.1.1.96
   H(+) + carboxyspermidine <=> spermidine(3+) + CO(2)  (intracellular)
   Genes: Rsph17025_2883
   KEGG R09081

46. carboxynorspermidine carboxy-lyase (norspermidine-forming), EC 4.1.1.-, 4.1.1.96
   H(+) + carboxynorspermidine <=> CO(2) + bis(3-azaniumylpropyl)azanium  (intracellular)
   Genes: Rsph17025_2883 or MetaCyc_GHE1_4210_MONOMER
   KEGG R09082

47. L-arginine carboxy-lyase (agmatine-forming), EC 4.1.1.19
   H(+) + L-argininium(1+) <=> CO(2) + agmatinium(2+)  (intracellular)
   KEGG R00566

48. ATP:carbamate phosphotransferase, EC 2.7.2.2
   2 H(+) + carbamoyl phosphate(2-) + ADP <=> CO(2) + NH4(+) + ATP  (intracellular)
   KEGG R00150

49. N2-succinyl-L-arginine iminohydrolase (decarboxylating), EC 2.6.1.69, 3.5.3.23
   2 H(+) + N(2)-(3-carboxylatopropionyl)-L-arginine(1-) + 2 H2O <=> N(2)-succinyl-L-ornithinate(1-) + CO(2) + 2 NH4(+)  (intracellular)
   KEGG R04189

50. urea-1-carboxylate amidohydrolase, EC 3.5.1.54
   3 H(+) + urea-1-carboxylate + H2O <=> 2 CO(2) + 2 NH4(+)  (intracellular)
   Genes: MetaCyc_GHE1_3374_MONOMER
   KEGG R00005

51. 4-Guanidinobutanamide amidohydrolase, EC 3.5.1.4
   H2O + 4-guanidiniumylbutanamide(1+) <=> 4-guanidinobutanoic acid zwitterion + NH4(+)  (intracellular)
   Genes: Rsph17025_2842 or MetaCyc_GHE1_4169_MONOMER
   KEGG R03180

52. L-ornithine ammonia-lyase (cyclizing; L-proline-forming), EC 4.3.1.12
   L-ornithinium(1+) <=> L-proline + NH4(+)  (intracellular)
   Genes: Rsph17025_3121 or Rsph17025_3176 or MetaCyc_GHE1_490_MONOMER or MetaCyc_GHE1_4447_MONOMER
   KEGG R00671

53. Creatinine iminohydrolase, EC 3.5.4.1, 3.5.4.21
   H(+) + creatinine + H2O <=> NH4(+) + N-methylhydantoin  (intracellular)
   Genes: Rsph17025_0955
   KEGG R02922

54. L-proline:(acceptor) oxidoreductase, EC 1.5.99.8
   H(+) + AH2 + (S)-1-pyrroline-5-carboxylate <=> L-proline + an oxidized electron acceptor  (intracellular)
   Genes: Rsph17025_2326 or Rsph17025_1323
   KEGG R01253

55. R00135, EC 3.4.11.5
   H2O + a peptide <=> L-proline + a peptide  (intracellular)
   Genes: Rsph17025_2767
   KEGG R00135

56. Creatine amidinohydrolase, EC 3.5.3.3
   H2O + creatine zwitterion <=> urea + sarcosine  (intracellular)
   Genes: Rsph17025_2498 or MetaCyc_GHE1_3380_MONOMER
   KEGG R01566

57. Carbamoyl-phosphate:L-ornithine carbamoyltransferase, EC 2.1.3.3
   H(+) + L-citrulline zwitterion + phosphate <=> L-ornithinium(1+) + carbamoyl phosphate(2-)  (intracellular)
   Genes: MetaCyc_GHE1_4432_MONOMER
   KEGG R01398

58. ATP:N-acetyl-L-glutamate 5-phosphotransferase, EC 2.7.2.8
   ATP + N-acetyl-L-glutamate(2-) <=> N-acetyl-L-gamma-glutamyl phosphate(3-) + ADP  (intracellular)
   Genes: Rsph17025_2865 or MetaCyc_GHE1_4192_MONOMER
   KEGG R02649

59. Creatinine amidohydrolase, EC 3.5.2.10
   creatinine + H2O <=> creatine zwitterion  (intracellular)
   KEGG R01884

Genes: Rsph17025_0985, Rsph17025_0986, Rsph17025_0988, MetaCyc_GHE1_2313_MONOMER, MetaCyc_GHE1_2314_MONOMER, MetaCyc_GHE1_2316_MONOMER, Rsph17025_2650, MetaCyc_GHE1_3977_MONOMER, Rsph17025_2445, Rsph17025_3642, MetaCyc_GHE1_3772_MONOMER, Rsph17025_0839, Rsph17025_0412, Rsph17025_1456, Rsph17025_2058, Rsph17025_2778, MetaCyc_GHE1_2167_MONOMER, Rsph17025_0864, Rsph17025_0866, Rsph17025_1344, Rsph17025_1610, Rsph17025_3049, MetaCyc_GHE1_2672_MONOMER, MetaCyc_GHE1_4375_MONOMER, MetaCyc_GHE1_2937_MONOMER, Rsph17025_2326, MetaCyc_GHE1_3653_MONOMER, Rsph17025_2498, MetaCyc_GHE1_3380_MONOMER, Rsph17025_1168, MetaCyc_GHE1_2496_MONOMER, Rsph17025_2759, MetaCyc_GHE1_4086_MONOMER, Rsph17025_2865, MetaCyc_GHE1_4192_MONOMER, Rsph17025_0898, MetaCyc_GHE1_2226_MONOMER, Rsph17025_3105, MetaCyc_GHE1_4431_MONOMER, Rsph17025_1579, MetaCyc_GHE1_2906_MONOMER, Rsph17025_1323, MetaCyc_GHE1_2651_MONOMER, Rsph17025_2767, Rsph17025_2484, Rsph17025_1180, Rsph17025_2842, MetaCyc_GHE1_4169_MONOMER, Rsph17025_1111, MetaCyc_GHE1_2439_MONOMER, Rsph17025_3089, Rsph17025_3803, MetaCyc_GHE1_1116_MONOMER, MetaCyc_GHE1_1117_MONOMER, Rsph17025_3804, MetaCyc_GHE1_1118_MONOMER, Rsph17025_0863, MetaCyc_GHE1_2191_MONOMER, Rsph17025_2836, MetaCyc_GHE1_4163_MONOMER, Rsph17025_2725, Rsph17025_2910, Rsph17025_3348, MetaCyc_GHE1_2938_MONOMER, MetaCyc_GHE1_4052_MONOMER, MetaCyc_GHE1_4237_MONOMER, MetaCyc_GHE1_1224_MONOMER, Rsph17025_3121, Rsph17025_3176, MetaCyc_GHE1_490_MONOMER, MetaCyc_GHE1_4447_MONOMER, Rsph17025_0955, Rsph17025_2883, MetaCyc_GHE1_4210_MONOMER, MetaCyc_GHE1_3292_MONOMER, MetaCyc_GHE1_3337_MONOMER, MetaCyc_GHE1_3629_MONOMER, MetaCyc_GHE1_1690_MONOMER, MetaCyc_GHE1_1990_MONOMER, MetaCyc_GHE1_4108_MONOMER, MetaCyc_GHE1_2863_MONOMER, MetaCyc_GHE1_4432_MONOMER, MetaCyc_GHE1_2192_MONOMER, MetaCyc_GHE1_2194_MONOMER, MetaCyc_GHE1_3374_MONOMER